pyrimidine deoxyribonucleotides de novo biosynthesis III in an organism or community that the file does not name
Subsystem of filtered-Reactions.tbl (DriesClose/Validation-PaRMMoSaHN), a genome-scale metabolic model of an organism or community that the file does not name. It holds 32 reactions and 4 genes.

- H2O + NAD => 2 H+ + AMP + Nicotinamide ribonucleotide in the cytosol. NAD+ phosphohydrolase (EC 3.6.1.23, 3.6.1.9, 3.6.1.19), encoded by BPNJPA_14830. KEGG R00103; MetaNetX MNXR101861.
- ATP + 2'-Deoxy-5-hydroxymethylcytidine-5'-diphosphate <=> ADP + 2'-Deoxy-5-hydroxymethylcytidine-5'-triphosphate in the cytosol. ATP:2'-deoxy-5-hydroxymethylcytidine-5'-diphosphate phosphotransferase (EC 2.7.4.6), encoded by BPNJPA_00845. KEGG R00139; MetaNetX MNXR106405.
- ATP + UDP <=> ADP + UTP in the cytosol. ATP:UDP phosphotransferase (EC 2.7.4.6), encoded by BPNJPA_00845. KEGG R00156; MetaNetX MNXR101935.
- H2O + UTP => 2 H+ + PPi + UMP in the cytosol. Uridine triphosphate pyrophosphohydrolase (EC 3.6.1.23, 3.6.1.9, 3.6.1.19), encoded by BPNJPA_14830. KEGG R00662; MetaNetX MNXR102055.
- H2O + FAD => 2 H+ + AMP + FMN in the cytosol. FAD nucleotidohydrolase (EC 3.6.1.23, 3.6.1.9, 3.6.1.19), encoded by BPNJPA_14830. KEGG R00160; MetaNetX MNXR99209.
- H2O + UDP-glucose => 2 H+ + UMP + Glucose-1-phosphate in the cytosol. UDP-glucose glucophosphohydrolase (EC 3.6.1.23, 3.6.1.9, 3.6.1.19), encoded by BPNJPA_14830. MetaNetX MNXR105070.
- ATP + GDP <=> ADP + GTP in the cytosol. ATP:GDP phosphotransferase (EC 2.7.4.6), encoded by BPNJPA_00845. KEGG R00330; MetaNetX MNXR96119.
- ATP + NDP <=> ADP + NTP in the cytosol. ATP:nucleoside-diphosphate phosphotransferase (EC 2.7.4.6), encoded by BPNJPA_00845. KEGG R00331; MetaNetX MNXR106478.
- H2O + GTP => 2 H+ + PPi + GMP in the cytosol. GTP diphosphohydrolase (diphosphate-forming) (EC 3.6.1.23, 3.6.1.9, 3.6.1.19), encoded by BPNJPA_14830. KEGG R00426; MetaNetX MNXR102052.
- H2O + 3-phosphoadenylylsulfate => 2 H+ + Adenosine 3-5-bisphosphate + Sulfate in the cytosol. 3'-phosphoadenylyl-sulfate sulfohydrolase (EC 3.6.1.23, 3.6.1.9, 3.6.1.19), encoded by BPNJPA_14830. KEGG R00507; MetaNetX MNXR102378.
- ATP + CDP <=> ADP + CTP in the cytosol. ATP:CDP phosphotransferase (EC 2.7.4.6), encoded by BPNJPA_00845. KEGG R00570; MetaNetX MNXR101936.
- ATP + IDP <=> ADP + ITP in the cytosol. ATP:IDP phosphotransferase (EC 2.7.4.6), encoded by BPNJPA_00845. KEGG R00722; MetaNetX MNXR101941.
- H2O + ITP => 2 H+ + PPi + IMP in the cytosol. Inosine 5'-triphosphate pyrophosphohydrolase (EC 3.6.1.23, 3.6.1.9, 3.6.1.19), encoded by BPNJPA_14830. KEGG R00720; MetaNetX MNXR102056.
- ATP + dTDP <=> ADP + TTP in the cytosol. ATP:dTDP phosphotransferase (EC 2.7.4.6), encoded by BPNJPA_00845. KEGG R02093; MetaNetX MNXR101937.
- H2O + XTP => 2 H+ + PPi + XMP in the cytosol. XTP pyrophosphohydrolase (EC 3.6.1.23, 3.6.1.9, 3.6.1.19), encoded by BPNJPA_14830. KEGG R02720; MetaNetX MNXR102051.
- H2O + Deamido-NAD => 2 H+ + AMP + Nicotinate ribonucleotide in the cytosol. Deamino-NAD+ nucleotidohydrolase (EC 3.6.1.23, 3.6.1.9, 3.6.1.19), encoded by BPNJPA_14830. KEGG R03004; MetaNetX MNXR97624.
- H2O + Dephospho-CoA => 2 H+ + AMP + Phosphopantetheine in the cytosol. Dephospho-CoA nucleotidohydrolase (EC 3.6.1.23, 3.6.1.9, 3.6.1.19), encoded by BPNJPA_14830. KEGG R03036; MetaNetX MNXR97763.
- ATP + dIDP <=> ADP + dITP in the cytosol. ATP:dIDP phosphotransferase (EC 2.7.4.6), encoded by BPNJPA_00845. KEGG R03530; MetaNetX MNXR101934.
- H2O + dITP => 2 H+ + PPi + dIMP in the cytosol. 2'-Deoxyinosine-5'-triphosphate pyrophosphohydrolase (EC 3.6.1.23, 3.6.1.9, 3.6.1.19), encoded by BPNJPA_14830. KEGG R03531; MetaNetX MNXR102050.
- H2O + Dinucleotide => 2 Mononucleotide in the cytosol. Dinucleotide nucleotidohydrolase (EC 3.6.1.23, 3.6.1.9, 3.6.1.19), encoded by BPNJPA_14830. KEGG R00056; MetaNetX MNXR106363.
- H2O + 6-Thioinosine-5'-triphosphate => H+ + PPi + 6-Thioinosine 5'-monophosphate in the cytosol. inosine triphosphate pyrophosphatase (EC 3.6.1.23, 3.6.1.9, 3.6.1.19), encoded by BPNJPA_14830. KEGG R08243; MetaNetX MNXR111800.
- ATP + dADP <=> ADP + dATP in the cytosol. ATP:dADP phosphotransferase (EC 2.7.4.6), encoded by BPNJPA_00845. KEGG R01137; MetaNetX MNXR101940.
- H2O + dGTP => 2 H+ + PPi + dGMP in the cytosol. 2'-Deoxyguanosine 5'-triphosphate diphosphohydrolase (EC 3.6.1.23, 3.6.1.9, 3.6.1.19), encoded by BPNJPA_14830. KEGG R01855; MetaNetX MNXR102049.
- ATP + dGDP <=> ADP + dGTP in the cytosol. ATP:dGDP phosphotransferase (EC 2.7.4.6), encoded by BPNJPA_00845. KEGG R01857; MetaNetX MNXR96118.
- H2O + dUTP => 2 H+ + PPi + dUMP in the cytosol. dUTP nucleotidohydrolase (EC 3.6.1.23, 3.6.1.9, 3.6.1.19), encoded by BPNJPA_14830. KEGG R02100; MetaNetX MNXR97822.
- ATP + dCDP <=> ADP + dCTP in the cytosol. ATP:dCDP phosphotransferase (EC 2.7.4.6), encoded by BPNJPA_00845. KEGG R02326; MetaNetX MNXR101939.
- ATP + dUDP <=> ADP + dUTP in the cytosol. ATP:dUDP phosphotransferase (EC 2.7.4.6), encoded by BPNJPA_00845. KEGG R02331; MetaNetX MNXR101938.
- ADP + trdrd => H2O + dADP + trdox in the cytosol. 2'-Deoxyadenosine 5'-diphosphate:oxidized-thioredoxin 2'-oxidoreductase (EC 1.17.4.1), encoded by BPNJPA_00670 and BPNJPA_00675. KEGG R02017; MetaNetX MNXR104060.
- H2O + trdox + 2'-Deoxyribonucleoside diphosphate <=> trdrd + Ribonucleoside diphosphate in the cytosol. 2'-Deoxyribonucleoside diphosphate:oxidized-thioredoxin 2'-oxidoreductase (EC 1.17.4.1), encoded by BPNJPA_00670 and BPNJPA_00675. KEGG R04294; MetaNetX MNXR108790.
- GDP + trdrd => H2O + dGDP + trdox in the cytosol. 2'-Deoxyguanosine 5'-diphosphate:oxidized-thioredoxin 2'-oxidoreductase (EC 1.17.4.1), encoded by BPNJPA_00670 and BPNJPA_00675. KEGG R02019; MetaNetX MNXR104062.
- UDP + trdrd => H2O + dUDP + trdox in the cytosol. 2'-Deoxyuridine 5'-diphosphate:oxidized-thioredoxin 2'-oxidoreductase (EC 1.17.4.1), encoded by BPNJPA_00670 and BPNJPA_00675. KEGG R02018; MetaNetX MNXR104066.
- CDP + trdrd => H2O + dCDP + trdox in the cytosol. 2'-Deoxycytidine diphosphate:oxidized-thioredoxin 2'-oxidoreductase (EC 1.17.4.1), encoded by BPNJPA_00670 and BPNJPA_00675. KEGG R02024; MetaNetX MNXR104064.